AGORA2 Enterococcus faecium S658 3: Aminosugar metabolism
Organism: Enterococcus faecium S658 3
11 reactions and 10 genes.

1. N-Acetylglucosamine Kinase (ACGAMK), EC 2.7.1.59
   N-acetyl-D-glucosamine + ATP => N-acetyl-D-glucosamine 6-phosphate(2-) + ADP + H+  (cytosol)

2. N-Acetylglucosamine-6-Phosphate Deacetylase (AGDC), EC 3.5.1.25
   N-acetyl-D-glucosamine 6-phosphate(2-) + H2O => Acetate + D-Glucosamine 6-phosphate  (cytosol)
   Genes: SIS_RS10720

3. Glucosamine-6-Phosphate Deaminase (G6PDA), EC 3.5.99.6
   D-Glucosamine 6-phosphate + H2O => D-Fructose 6-phosphate + Ammonium  (cytosol)
   Genes: SIS_RS13695

4. Glutamine-Fructose-6-Phosphate Transaminase (GF6PTA), EC 2.6.1.16
   D-Fructose 6-phosphate + L-glutamine => D-Glucosamine 6-phosphate + L-glutamate  (cytosol)
   Genes: 1157451.3.1117.peg

5. N-acetylmannosamine 6-phosphate epimerase (AMANAPEr), EC 5.1.3.9
   N-acetyl-D-mannosamine 6-phosphate(2-) <=> N-acetyl-D-glucosamine 6-phosphate(2-)  (cytosol)
   Genes: SIS_RS09375

6. N-Acetyl-D-Mannosamine Kinase (AMANK), EC 2.7.1.60
   N-acetyl-D-mannosamine + ATP => N-acetyl-D-mannosamine 6-phosphate(2-) + ADP + H+  (cytosol)
   Genes: SIS_RS06800

7. UDP-N-Acetylglucosamine Diphosphorylase (UAGDP), EC 2.7.7.23
   N-Acetyl-D-glucosamine 1-phosphate + H+ + UTP => Diphosphate + UDP-N-acetyl-alpha-D-glucosamine(2-)  (cytosol)
   Genes: 1157451.3.2293_5_4.peg

8. UDP-N-acetylglucosamine 2-epimerase (UAG2E), EC 5.1.3.14
   UDP-N-acetyl-alpha-D-glucosamine(2-) <=> UDP-N-acetyl-D-mannosamine  (cytosol)

9. beta-1,4-N-acetylmannosaminyltransferase (UACMAMAT), EC 2.4.1.187
   UDP-N-acetyl-D-mannosamine + Undecaprenyl diphospho N-acetyl-glucosamine <=> N-Acetyl-beta-D-mannosaminyl-1,4-N-acetyl-D- glucosaminyldiphosphoundecaprenol + H+ + UDP  (cytosol)

10. UDP-N-Acetylglucosamine 4-Epimerase (UAG4E), EC 5.1.3.7
   UDP-N-acetyl-alpha-D-glucosamine(2-) <=> UDP-N-acetyl-D-galactosamine(2-)  (cytosol)
   Genes: SIS_RS12290 or SIS_RS08245

11. UDP-N-acetylglucosamine 1-carboxyvinyltransferase (EC 2.5.1.7) (UAGCVT_r)
   Phosphoenolpyruvate + UDP-N-acetyl-alpha-D-glucosamine(2-) <=> phosphate + UDP-N-acetyl-3-O-(1-carboxyvinyl)-D-glucosamine  (cytosol)
   Genes: SIS_RS11635 or SIS_RS06780

Genes: SIS_RS10720, SIS_RS09375, SIS_RS06800, SIS_RS13695, 1157451.3.1117.peg, SIS_RS12290, SIS_RS08245, SIS_RS11635, SIS_RS06780, 1157451.3.2293_5_4.peg